GCA_900447045.1 (dienerlab/2026_strain_course): 5'-deoxyadenosine degradation I
Organism: an organism or community that the file does not name
3 reactions and 1 gene.

- methylthioribose-1-phosphate <-> methylthioribulose-1-phosphate in the cytosol. 5-Methylthio-5-deoxy-D-ribose-1-phosphate ketol-isomerase (EC 5.3.1.23), encoded by UAWH01000014_1_1079. KEGG R04420; MetaNetX MNXR101759.
- 5-Deoxyribose-1-phosphate <-> 5-deoxy-D-ribulose-1-phosphate-c0 in the cytosol. S-methyl-5-thioribose-1-phosphate isomerase (EC 5.3.1.23), encoded by UAWH01000014_1_1079.
- 5-deoxy-D-ribulose-1-phosphate-c0 <-> Acetaldehyde + Glycerone-phosphate in the cytosol. 5-deoxyribulose-1-phosphate aldolase (EC 4.1.2.62), no gene assigned.